One subsystem of 700447 (SBRG/Pseudomonas_putida_GEMs), a genome-scale metabolic model of an organism or community that the file does not name: 4 reactions and 2 genes.
The model file names no subsystems; reactions are grouped by the subsystem or pathway that their identifiers have in BiGG, VMH, KEGG or MetaCyc, so a group may be only a fragment of its pathway.

1. Phenylpyruvate decarboxylase, EC 4.1.1.-, 4.1.1.43
   H+ + Phenylpyruvate => CO2 + Phenylacetaldehyde  (cytosol) Closed in the default model.

2. cytochrome c reductase pqq dependent, EC 1.10.2.2
   2 Ferricytochrome c [cytosol] + Reduced pyrroloquinoline-quinone [compartment p] => 2 Ferrocytochrome c [cytosol] + Pyrroloquinoline-quinone [compartment p]
   Genes: PP_2675

3. glycol dehydrogenase forward rxn ethanol acetaldehyde
   Glycol + Pyrroloquinoline-quinone => Glycolaldehyde + Reduced pyrroloquinoline-quinone  (compartment p)
   Genes: PP_2679

4. PhenylethylalcoholPQQ oxidoreductase, EC 1.1.1.90
   Phenylethyl alcohol + Pyrroloquinoline-quinone => Phenylacetaldehyde + Reduced pyrroloquinoline-quinone  (compartment p)
   Genes: PP_2679

Genes: PP_2675, PP_2679

Subsystem: Aromatic Compounds Degradation, Phenylacetyl CoA Catabolom